Alanine, aspartate and glutamate metabolism - Paenibacillus polymyxa M1
KEGG pathway ppo00250
Organism: Paenibacillus polymyxa M1 (Prokaryotes > Bacteria > Bacilli > Paenibacillus)
Genes are placed on KEGG's reference pathway by orthology. The organism may not use every step.
Class: Metabolism > Amino acid metabolism

Reactions:
  L-Glutamate => 4-Aminobutanoate. L-Glutamate <=> 4-Aminobutanoate + CO2 (R00261, EC 4.1.1.15). Catalysed by glutamate decarboxylase: shmt1 (PPM_p0044).
  L-Glutamate <=> Ammonia + 2-Oxoglutarate. L-Glutamate + NADP+ + H2O <=> 2-Oxoglutarate + Ammonia + NADPH + H+ (R00248, EC 1.4.1.13, 1.4.1.4). Catalysed by glutamate dehydrogenase (NADP+): gdhA (PPM_3663); glutamate synthase (NADPH) large chain: gltA (PPM_1088); glutamate synthase (NADPH) small chain: gltB (PPM_2592).
  L-Glutamine + 2-Oxoglutarate => L-Glutamate. 2 L-Glutamate + NADP+ <=> L-Glutamine + 2-Oxoglutarate + NADPH + H+ (R00114, EC 1.4.1.13). Catalysed by glutamate synthase (NADPH) large chain: gltA; glutamate synthase (NADPH) small chain: gltB.
  L-Glutamate => L-Glutamine. ATP + L-Glutamate + Ammonia <=> ADP + Orthophosphate + L-Glutamine (R00253, EC 6.3.1.2). Catalysed by glutamine synthetase: glnA1 (PPM_1391), glnA3 (PPM_2801).
  L-Glutamine => Ammonia + L-Glutamate. L-Glutamine + H2O <=> L-Glutamate + Ammonia (R00256, EC 3.5.1.2, 6.3.5.5). Catalysed by glutaminase: glsA (PPM_2509); carbamoyl-phosphate synthase large subunit: carB (PPM_3330); carbamoyl-phosphate synthase small subunit: carA (PPM_3331); phosphoribosylformylglycinamidine synthase subunit PurQ / glutaminase: purQ (PPM_0791).
  L-Glutamine => Carbamoyl phosphate. 2 ATP + L-Glutamine + HCO3- + H2O <=> 2 ADP + Orthophosphate + L-Glutamate + Carbamoyl phosphate (R00575, EC 6.3.5.5). Catalysed by carbamoyl-phosphate synthase large subunit: carB; carbamoyl-phosphate synthase small subunit: carA.
  2-Oxoglutaramate => 2-Oxoglutarate. 2-Oxoglutaramate + H2O <=> 2-Oxoglutarate + Ammonia (R00269, EC 3.5.1.3). Catalysed by omega-amidase: niT2 (PPM_2876).
  L-Glutamine => D-Glucosamine 6-phosphate. L-Glutamine + D-Fructose 6-phosphate <=> L-Glutamate + D-Glucosamine 6-phosphate (R00768, EC 2.6.1.16). Catalysed by glutamine---fructose-6-phosphate transaminase (isomerizing): glmS (PPM_4407).
  L-Glutamine => 5-Phosphoribosylamine. 5-Phosphoribosylamine + Diphosphate + L-Glutamate <=> L-Glutamine + 5-Phospho-alpha-D-ribose 1-diphosphate + H2O (R01072, EC 2.4.2.14). Catalysed by amidophosphoribosyltransferase: purF (PPM_0793).
  Pyruvate => L-Alanine. L-Alanine + NAD+ + H2O <=> Pyruvate + Ammonia + NADH + H+ (R00396, EC 1.4.1.1). Catalysed by alanine dehydrogenase: ald (PPM_0993).
  2-Oxosuccinamate => Oxaloacetate. 2-Oxosuccinamate + H2O <=> Oxaloacetate + Ammonia (R00348, EC 3.5.1.3). Catalysed by omega-amidase: niT2.
  L-Aspartate => Oxaloacetate. L-Aspartate + H2O + Oxygen <=> Oxaloacetate + Ammonia + Hydrogen peroxide (R00357, EC 1.4.3.16). Catalysed by L-aspartate oxidase: nadB1 (PPM_0055), nadB3 (PPM_2700).
  L-Asparagine => L-Aspartate. L-Asparagine + H2O <=> L-Aspartate + Ammonia (R00485, EC 3.5.1.1). Catalysed by L-asparaginase: ansB (PPM_0781), ansA (PPM_4898).
  L-Aspartate => Fumarate. L-Aspartate <=> Fumarate + Ammonia (R00490, EC 4.3.1.1). Catalysed by aspartate ammonia-lyase: aspA1 (PPM_2867), aspA3 (PPM_3516).
  L-Aspartate <=> L-Asparagine. ATP + L-Aspartate + L-Glutamine + H2O <=> AMP + Diphosphate + L-Asparagine + L-Glutamate (R00578, EC 6.3.5.4). Catalysed by asparagine synthase (glutamine-hydrolysing): asnH (PPM_0214), asnB (PPM_1134), asnO (PPM_3956).
  L-Aspartate => N6-(1,2-Dicarboxyethyl)-AMP. GTP + IMP + L-Aspartate <=> GDP + Orthophosphate + N6-(1,2-Dicarboxyethyl)-AMP (R01135, EC 6.3.4.4). Catalysed by adenylosuccinate synthase: purA (PPM_5039).
  N6-(1,2-Dicarboxyethyl)-AMP => Fumarate. N6-(1,2-Dicarboxyethyl)-AMP <=> Fumarate + AMP (R01083, EC 4.3.2.2). Catalysed by adenylosuccinate lyase: purB (PPM_0787).
  L-Aspartate => N-Carbamoyl-L-aspartate. Carbamoyl phosphate + L-Aspartate <=> Orthophosphate + N-Carbamoyl-L-aspartate (R01397, EC 2.1.3.2). Catalysed by aspartate carbamoyltransferase catalytic subunit: pyrB (PPM_3333).
  L-Aspartate => N-(L-Arginino)succinate. ATP + L-Citrulline + L-Aspartate <=> AMP + Diphosphate + N-(L-Arginino)succinate (R01954, EC 6.3.4.5). Catalysed by argininosuccinate synthase: argG (PPM_4545).
  N-(L-Arginino)succinate => Fumarate. N-(L-Arginino)succinate <=> Fumarate + L-Arginine (R01086, EC 4.3.2.1). Catalysed by argininosuccinate lyase: argH3 (PPM_4544).
